AGORA2 Helicobacter pylori GAM246Ai: Pyruvate metabolism
Organism: Helicobacter pylori GAM246Ai
9 reactions and 18 genes.
Reactions are grouped by the subsystem they have in other AGORA2 strains.

- Aminoacetaldehyde + H2O + NAD+ <-> Glycine + 2 H+ + NADH in the cytoplasm. aldehyde dehydrogenase (aminoacetaldehyde, nad[c]) (EC 1.2.1.3), encoded by WP_001947286.1. MetaNetX MNXR27865.
- Acetyl-CoA + Carboxybiotin-carboxyl-carrier protein -> Holocarboxylase (biotin covalent bound to Lys residue of apoC) + Malonyl-CoA in the cytoplasm. Acetyl-CoA:carbon-dioxide ligase (ADP-forming) (EC 6.4.1.2), encoded by HMPREF1409_RS08560 and HMPREF1409_RS03640. MetaNetX MNXR48676.
- Acetate + ATP <-> Acetyl phosphate + ADP in the cytoplasm. acetate kinase (EC 2.7.2.1), encoded by WP_001947171.1 or HMPREF1409_RS05505. MetaNetX MNXR390.
- Acetyl-CoA + phosphate <-> Acetyl phosphate + CoA in the cytoplasm. phosphotransacetylase (EC 2.3.1.8), encoded by HMPREF1409_RS05500 or WP_025449097.1. MetaNetX MNXR4502.
- Acyl coenzyme A + H2O <-> R total + CoA + 2 H+ in the cytoplasm. Acyl-CoA hydrolase, encoded by HMPREF1409_RS03340.
- (R)-Acetoin <-> (S)-Acetoin in the cytoplasm. (R)-Acetoin racemase, encoded by HMPREF1409_RS09645 or WP_025449191.1.
- NAD+ + (S)-2-Hydroxyglutarate <-> 2-Oxoglutarate + H+ + NADH in the cytoplasm. (S)-alpha-hydroxyglutarate dehydrogenase, encoded by WP_000285083.1.
- D-Glyceraldehyde + H+ + NADH <-> Glycerol + NAD+ in the cytoplasm. alcohol dehydrogenase (glycerol) (EC 1.1.1.1), encoded by HMPREF1409_RS09705 or WP_025449193.1 or HMPREF1409_RS09770. MetaNetX MNXR68334.
- Acetyl-CoA + CO2 + Reduced ferredoxin <-> CoA + Oxidized ferredoxin + H+ + Pyruvate in the cytoplasm. Pyruvate-flavodoxin oxidoreductase (EC 1.2.7.-) (EC 1.2.7.1), encoded by HMPREF1409_RS10075 or HMPREF1409_RS10060 or HMPREF1409_RS10065 or HMPREF1409_RS10070. MetaNetX MNXR84837.